Reactions with no subsystem in an organism or community that the file does not name (part 441 of 453)
Subsystem of ATLASmodel_new (apachecolab/GEM-Generation-Pipeline), a genome-scale metabolic model of an organism or community that the file does not name. It holds 133845 reactions.

129752. R130284
   H2O + N-Methyl-2-pyrrolidinone <=> 4-Methylaminobutyrate

129753. R134059
   ATP + 2-Oxoglutarate + Methylamine <=> Diphosphate + AMP + N-Methyl-2-oxoglutaramate

129754. R134513
   ATP + 2-Oxoglutarate + Methylamine <=> ADP + Orthophosphate + N-Methyl-2-oxoglutaramate

129755. R134217
   ATP + Anthranilate + Methylamine <=> Diphosphate + AMP + N-Methylanthranilamide

129756. R134506
   ATP + Anthranilate + Methylamine <=> ADP + Orthophosphate + N-Methylanthranilamide

129757. R134269
   ATP + Methylamine + Protein glutamate <=> Diphosphate + AMP + Protein N5-methyl-L-glutamine

129758. R134543
   ATP + Methylamine + Protein glutamate <=> ADP + Orthophosphate + Protein N5-methyl-L-glutamine

129759. R133146
   Dopamine <=> Ammonia + 3,4-Dihydroxystyrene

129760. R132075
   Glycerone + Glycolaldehyde <=> D-Ribulose

129761. R131445
   D-Tagaturonate <=> CO2 + D-Ribulose

129762. R132080
   2 Glycolaldehyde <=> D-Erythrose

129763. R132029
   Coriose <=> D-Glyceraldehyde + D-Erythrulose

129764. R132072
   Glycerone + D-Glyceraldehyde <=> D-Fructose

129765. R127752
   Orthophosphate + D-Fructose <=> H2O + D-Fructose 1-phosphate

129766. R133615
   D-Fructose 1-phosphate <=> beta-D-Fructose 2-phosphate

129767. R113144
   beta-D-Fructose 2-phosphate + D-glycero-beta-D-manno-Heptose 1,7-bisphosphate <=> beta-D-Fructose 2,6-bisphosphate + D-glycero-beta-D-manno-Heptose 7-phosphate

129768. R128086
   Orthophosphate + D-glycero-beta-D-manno-Heptose 7-phosphate <=> H2O + D-glycero-beta-D-manno-Heptose 1,7-bisphosphate

129769. R128766
   H2O + Levanbiose <=> 2 D-Fructose

129770. R128960
   H2O + 3-Ketosucrose <=> D-Fructose + 3-Keto-beta-D-galactose

129771. R128097
   H2O + UDP-3-ketoglucose <=> UDP + 3-Keto-beta-D-galactose

129772. R133395
   2-Dehydro-D-glucose <=> 3-Keto-beta-D-galactose

129773. R129030
   H2O + Umbelliferose <=> D-Fructose + Sophorose

129774. R129052
   H2O + Bougainvillein-r-I <=> Sophorose + Betanidin

129775. R129051
   H2O + Betanin <=> D-Glucose + Betanidin

129776. R129037
   H2O + p-Glucosyloxymandelonitrile <=> D-Glucose + 4-Hydroxymandelonitrile

129777. R129042
   H2O + Neolinustatin <=> D-Glucose + Lotaustralin

129778. R129044
   H2O + Proteacin <=> D-Glucose + p-Glucosyloxymandelonitrile

129779. R129049
   H2O + Kalbreclasine <=> D-Glucose + Narciclasine

129780. R129053
   H2O + Bougainvillein-r-I <=> D-Glucose + Betanin

129781. R129058
   H2O + Cyanidin 3-O-(6''-glucosyl-2''-xylosylgalactoside) <=> D-Glucose + Cyanidin 3-O-(beta-D-xylosyl-(1->2)-beta-D-galactoside)

129782. R131799
   Cyanidin 3-O-(2-O-beta-D-glucuronosyl)-beta-D-glucoside <=> CO2 + Cyanidin 3-O-(beta-D-xylosyl-(1->2)-beta-D-galactoside)

129783. R129059
   H2O + Cyanin <=> D-Glucose + Chrysanthemin

129784. R129061
   H2O + Malvin <=> D-Glucose + Malvidin 3-O-glucoside

129785. R129062
   H2O + Pelargonin <=> D-Glucose + Pelargonidin 3-O-glucoside

129786. R129063
   H2O + Carnosifloside III <=> D-Glucose + Carnosifloside I

129787. R129070
   H2O + k-Strophanthoside <=> D-Glucose + k-Strophanthin-beta

129788. R129073
   H2O + Agavoside A <=> D-Glucose + Hecogenin

129789. R129075
   H2O + Avenacoside B <=> D-Glucose + 26-Desgluco-avenacoside B

129790. R129076
   H2O + Avenacoside B <=> D-Glucose + Avenacoside A

129791. R129078
   H2O + Deltonin <=> D-Glucose + Yamogenin 3-O-neohesperidoside

129792. R129080
   H2O + Gracillin <=> D-Glucose + Yamogenin 3-O-neohesperidoside

129793. R129081
   H2O + Parillin <=> D-Glucose + Sarsasapogenin 3-O-4G-rhamnosylsophoroside

129794. R129091
   H2O + Ginsenoside Rg1 <=> D-Glucose + Ginsenoside F1

129795. R129088
   H2O + Ginsenoside Re <=> 2-O-alpha-L-Rhamnopyranosyl-D-glucopyranose + Ginsenoside F1

129796. R129086
   H2O + Yamogenin 3-O-neohesperidoside <=> 2-O-alpha-L-Rhamnopyranosyl-D-glucopyranose + Diosgenin

129797. R129115
   H2O + Naringin <=> Naringenin + 2-O-alpha-L-Rhamnopyranosyl-D-glucopyranose

129798. R43769
   GDP-mannose + Naringenin <=> GDP + Naringenin 7-O-beta-D-glucoside

129799. R105639
   1,4-beta-D-Galactosyl-(alpha-1,3-L-fucosyl)-N-acetyl-D-glucosaminyl-R + Naringenin 7-O-beta-D-glucoside <=> beta-D-Galactosyl-(1->4)-beta-N-acetyl-D-glucosaminyl-R + Narirutin

129800. R96050
   beta-D-Galactosyl-(1->4)-beta-N-acetyl-D-glucosaminyl-R + alpha-N-Acetylneuraminyl-2,8-alpha-N-acetylneuraminyl-2,3-beta-D-galactosyl-R <=> alpha-N-Acetylneuraminyl-2,3-beta-D-galactosyl-R + alpha-N-Acetylneuraminyl-2,6-beta-D-galactosyl-1,4-N-acetyl-D-glucosaminyl-glycoprotein

129801. R96059
   beta-D-Galactosyl-(1->4)-beta-N-acetyl-D-glucosaminyl-R + NeuAc-alpha2->8NeuAc-alpha2->8NeuAc2->3LacCer <=> GD3 + alpha-N-Acetylneuraminyl-2,6-beta-D-galactosyl-1,4-N-acetyl-D-glucosaminyl-glycoprotein

129802. R128990
   H2O + GD1b <=> GD3 + Lacto-N-biose

129803. R105637
   1,4-beta-D-Galactosyl-(alpha-1,3-L-fucosyl)-N-acetyl-D-glucosaminyl-R + Chrysanthemin <=> beta-D-Galactosyl-(1->4)-beta-N-acetyl-D-glucosaminyl-R + Cyanidin-3-rhamnoglucoside chloride

129804. R128852
   H2O + Cyanidin-3-rhamnoglucoside chloride <=> L-Rhamnose + Chrysanthemin

129805. R128748
   H2O + 1,4-beta-D-Galactosyl-(alpha-1,3-L-fucosyl)-N-acetyl-D-glucosaminyl-R <=> L-Rhamnose + beta-D-Galactosyl-(1->4)-beta-N-acetyl-D-glucosaminyl-R

129806. R128906
   H2O + alpha-D-Galactosyl-(1,3)-[alpha-L-fucosyl-(1,2)]-D-galactoside <=> L-Rhamnose + alpha-D-Mannosyl-1,3-(R1)-beta-D-mannosyl-R2

129807. R128958
   H2O + Rutin <=> L-Rhamnose + Quercetin 3-O-glucoside

129808. R129079
   H2O + Dioscin <=> L-Rhamnose + Yamogenin 3-O-neohesperidoside

129809. R129084
   H2O + Sarsasapogenin 3-O-4G-rhamnosylsophoroside <=> L-Rhamnose + Timosaponin A-III

129810. R129085
   H2O + Yamogenin 3-O-neohesperidoside <=> L-Rhamnose + Diosgenin 3-O-beta-D-glucopyranoside

129811. R129089
   H2O + Ginsenoside Re <=> L-Rhamnose + Ginsenoside Rg1

129812. R129092
   H2O + alpha-Hederin <=> L-Rhamnose + Hederagenin 3-O-arabinoside

129813. R129097
   H2O + Soyasaponin I <=> L-Rhamnose + Soyasaponin III

129814. R129111
   H2O + Glycyphyllin <=> L-Rhamnose + Phloretin

129815. R129113
   H2O + Hesperidin <=> L-Rhamnose + Hesperetin 7-O-glucoside

129816. R129122
   H2O + Neohesperidin <=> L-Rhamnose + Hesperetin 7-O-glucoside

129817. R129116
   H2O + Naringin <=> L-Rhamnose + Naringenin 7-O-beta-D-glucoside

129818. R129118
   H2O + Narirutin <=> L-Rhamnose + Naringenin 7-O-beta-D-glucoside

129819. R129119
   H2O + Neoastilbin <=> L-Rhamnose + Taxifolin

129820. R129128
   H2O + Gossypetin 8-rhamnoside <=> L-Rhamnose + Gossypetin

129821. R129129
   H2O + Gossypin <=> D-Glucose + Gossypetin

129822. R129093
   H2O + Musennin <=> D-Glucose + Desglucomusennin

129823. R129099
   H2O + Spinasaponin A <=> D-Glucose + Oleanoic acid 3-O-glucuronide

129824. R129100
   H2O + Naringenin 7-O-beta-D-glucoside <=> D-Glucose + Naringenin

129825. R129101
   H2O + Genistein 7-O-beta-D-glucoside <=> D-Glucose + Genistein

129826. R129102
   H2O + Cichoriin <=> D-Glucose + Esculetin

129827. R129104
   H2O + Decuroside III <=> D-Glucose + Nodakenin

129828. R129105
   H2O + Esculin <=> D-Glucose + Esculetin

129829. R129106
   H2O + Fraxin <=> D-Glucose + Fraxetin

129830. R129107
   H2O + Nodakenin <=> D-Glucose + Marmesin

129831. R129108
   H2O + Vernoflexuoside <=> D-Glucose + Zaluzanin C

129832. R129114
   H2O + Geniposide <=> D-Glucose + Genipin

129833. R129130
   H2O + Tripteroside <=> D-Glucose + Norathyriol

129834. R129132
   H2O + Daidzin <=> D-Glucose + Daidzein

129835. R129133
   H2O + Astringin <=> D-Glucose + Piceatannol

129836. R129136
   H2O + Chrysophanol 8-O-beta-D-glucoside <=> D-Glucose + Chrysophanol

129837. R129137
   H2O + Emodin 8-glucoside <=> D-Glucose + Emodin

129838. R129144
   H2O + Echinacoside <=> D-Glucose + Verbascoside

129839. R129148
   H2O + Ononin <=> D-Glucose + Formononetin

129840. R129149
   H2O + Tectoridin <=> D-Glucose + Tectorigenin

129841. R129150
   H2O + Trifolirhizin <=> D-Glucose + (-)-Maackiain

129842. R129151
   H2O + Acanthoside D <=> D-Glucose + (+)-Syringaresinol O-beta-D-glucoside

129843. R129155
   H2O + Paeonoside <=> D-Glucose + Paeonol

129844. R129158
   H2O + (+)-Syringaresinol O-beta-D-glucoside <=> D-Glucose + (+)-Syringaresinol

129845. R129183
   H2O + 8-Epiiridodial glucoside <=> D-Glucose + cis-trans-Nepetalactol

129846. R129205
   H2O + Cyanidin 3-O-(6-O-p-coumaroyl)glucoside-5-O-glucoside <=> D-Glucose + Cyanidin 3-O-(6-O-p-coumaroyl)glucoside

129847. R129209
   H2O + Petunidin 3-O-glucoside <=> D-Glucose + Petunidin

129848. R129210
   H2O + Malvidin 3-O-glucoside <=> D-Glucose + Malvidin

129849. R129211
   H2O + Peonidin 3-O-glucoside <=> D-Glucose + Peonidin

129850. R129223
   H2O + Pelargonidin 3-O-rutinoside 5-O-beta-D-glucoside <=> D-Glucose + Pelargonidin 3-O-rutinoside

129851. R105642
   1,4-beta-D-Galactosyl-(alpha-1,3-L-fucosyl)-N-acetyl-D-glucosaminyl-R + Pelargonidin 3-O-glucoside <=> beta-D-Galactosyl-(1->4)-beta-N-acetyl-D-glucosaminyl-R + Pelargonidin 3-O-rutinoside

129852. R129221
   H2O + Pelargonidin 3-O-rutinoside <=> Pelargonidin + Robinobiose

129853. R129110
   H2O + Eriocitrin <=> Eriodictyol + Robinobiose

129854. R129120
   H2O + Neoeriocitrin <=> Eriodictyol + 2-O-alpha-L-Rhamnopyranosyl-D-glucopyranose

129855. R129123
   H2O + Pinocembrin 7-rhamnosylglucoside <=> 2-O-alpha-L-Rhamnopyranosyl-D-glucopyranose + Pinocembrin

129856. R129117
   H2O + Narirutin <=> Naringenin + Robinobiose

129857. R129127
   H2O + Diosmin <=> Robinobiose + Diosmetin

129858. R129222
   H2O + Pelargonidin 3-O-rutinoside <=> L-Rhamnose + Pelargonidin 3-O-glucoside

129859. R129131
   H2O + Myricitrin <=> L-Rhamnose + Myricetin

129860. R129138
   H2O + Frangulin A <=> L-Rhamnose + Emodin

129861. R129152
   H2O + Glycoperine <=> L-Rhamnose + Haplopine

129862. R129202
   H2O + Demethyllactenocin <=> L-Rhamnose + 5-O-beta-D-Mycaminosyltylonolide

129863. R129254
   L-Rhamnose + Cyanin <=> H2O + Cyanidin 3-rutinoside 5-glucoside chloride

129864. R129255
   L-Rhamnose + Pelargonin <=> H2O + Pelargonidin 3-O-rutinoside 5-O-beta-D-glucoside

129865. R45818
   UDP-L-rhamnose + Pelargonin <=> UDP + Pelargonidin 3-O-rutinoside 5-O-beta-D-glucoside

129866. R105640
   1,4-beta-D-Galactosyl-(alpha-1,3-L-fucosyl)-N-acetyl-D-glucosaminyl-R + Pelargonin <=> beta-D-Galactosyl-(1->4)-beta-N-acetyl-D-glucosaminyl-R + Pelargonidin 3-O-rutinoside 5-O-beta-D-glucoside

129867. R105641
   1,4-beta-D-Galactosyl-(alpha-1,3-L-fucosyl)-N-acetyl-D-glucosaminyl-R + Barbaloin <=> beta-D-Galactosyl-(1->4)-beta-N-acetyl-D-glucosaminyl-R + Aloinoside A

129868. R105643
   1,4-beta-D-Galactosyl-(alpha-1,3-L-fucosyl)-N-acetyl-D-glucosaminyl-R + Delphinidin 3-O-glucoside <=> beta-D-Galactosyl-(1->4)-beta-N-acetyl-D-glucosaminyl-R + Tulipanin

129869. R105644
   1,4-beta-D-Galactosyl-(alpha-1,3-L-fucosyl)-N-acetyl-D-glucosaminyl-R + 5-O-beta-D-Mycaminosyltylonolide <=> beta-D-Galactosyl-(1->4)-beta-N-acetyl-D-glucosaminyl-R + Demethyllactenocin

129870. R43349
   UDP-L-rhamnose + Haplopine <=> UDP + Glycoperine

129871. R42648
   UDP-glucose + Emodin <=> UDP + Emodin 8-glucoside

129872. R43648
   GDP-mannose + Emodin <=> GDP + Emodin 8-glucoside

129873. R129236
   H2O + Lactitol dihydrate <=> D-Glucose + Mannitol

129874. R129244
   D-Glucose + Resveratrol <=> H2O + Piceid

129875. R45810
   GDP-mannose + Resveratrol <=> GDP + Piceid

129876. R129271
   H2O + N6-Alkylaminopurine-9-beta-D-glucoside <=> D-Glucose + N6-Alkylaminopurine

129877. R130562
   H2O + N6-Alkylaminopurine <=> Hypoxanthine + Amine

129878. R129864
   H2O + Protein glutamate <=> Amine + N-Acyl-D-glutamate

129879. R129987
   H2O + N-Acyl-L-glutamine <=> Ammonia + N-Acyl-D-glutamate

129880. R133188
   Amide + (E)-Glutaconate <=> N-Acyl-D-glutamate

129881. R134941
   H2O + ATP + N-Acyl-L-glutamine <=> Diphosphate + AMP + Acetamide + N-Acyl-D-glutamate

129882. R133093
   N-Acetyl-beta-alanine <=> Acrylic acid + Acetamide

129883. R133140
   N-Acetyl-L-histidine <=> Urocanate + Acetamide

129884. R134939
   H2O + ATP + Glutaminyl-tRNA <=> Diphosphate + AMP + L-Glutamyl-tRNA(Glu) + Acetamide

129885. R134959
   H2O + ATP + Glutaminyl-tRNA + Cobyrinate c-monamide <=> Diphosphate + AMP + L-Glutamyl-tRNA(Glu) + Cob(II)yrinate a,c diamide

129886. R135094
   H2O + ATP + Peptide + Glutaminyl-tRNA <=> Diphosphate + AMP + Peptidyl amide + L-Glutamyl-tRNA(Glu)

129887. R135090
   H2O + ATP + Peptide + 2-Oxoglutaramate <=> Diphosphate + AMP + 2-Oxoglutarate + Peptidyl amide

129888. R135091
   H2O + ATP + Peptide + 5-Aminopentanamide <=> Diphosphate + AMP + 5-Aminopentanoate + Peptidyl amide

129889. R135092
   H2O + ATP + Peptide + Pentanamide <=> Diphosphate + AMP + Pentanoate + Peptidyl amide

129890. R135095
   H2O + ATP + Peptide + L-Carnitinamide <=> Diphosphate + AMP + L-Carnitine + Peptidyl amide

129891. R135096
   H2O + ATP + Peptide + 2-Oxosuccinamate <=> Diphosphate + AMP + Oxaloacetate + Peptidyl amide

129892. R135097
   H2O + ATP + Peptide + 2-Phenylacetamide <=> Diphosphate + AMP + Peptidyl amide + Phenylacetic acid

129893. R135098
   H2O + ATP + Peptide + Protein glutamine <=> Diphosphate + AMP + Protein glutamate + Peptidyl amide

129894. R135099
   H2O + ATP + Peptide + (Indol-3-yl)acetamide <=> Diphosphate + AMP + Indole-3-acetate + Peptidyl amide

129895. R135100
   H2O + ATP + Peptide + N-Acyl-L-glutamine <=> Diphosphate + AMP + Peptidyl amide + N-Acyl-D-glutamate

129896. R135101
   H2O + ATP + Peptide + Protein asparagine <=> Diphosphate + AMP + Peptidyl amide + Peptide L-aspartate

129897. R135102
   H2O + ATP + Peptide + 4-Guanidinobutanamide <=> Diphosphate + AMP + 4-Guanidinobutanoate + Peptidyl amide

129898. R135103
   H2O + ATP + Peptide + L-Asparaginyl-tRNA(Asn) <=> Diphosphate + AMP + Peptidyl amide + L-Aspartyl-tRNA(Asp)

129899. R135104
   H2O + ATP + Peptide + alpha-N-Peptidyl-L-glutamine <=> Diphosphate + AMP + Peptidyl amide + alpha-N-Peptidyl-L-glutamate

129900. R135105
   H2O + ATP + Peptide + Monoamide of dicarboxylate <=> Diphosphate + AMP + Malonate + Peptidyl amide

129901. R135106
   H2O + ATP + Peptide + (5-L-Glutamyl)-L-glutamine <=> Diphosphate + AMP + Peptidyl amide + (5-L-Glutamyl)-L-glutamate

129902. R135107
   H2O + ATP + Peptide + Cob(II)yrinate a,c diamide <=> Diphosphate + AMP + Peptidyl amide + Cobyrinate c-monamide

129903. R134950
   H2O + ATP + Cobyrinate c-monamide + beta-Alaninamide <=> Diphosphate + AMP + beta-Alanine + Cob(II)yrinate a,c diamide

129904. R134951
   H2O + ATP + L-Glutamine + Cobyrinate c-monamide <=> Diphosphate + AMP + L-Glutamate + Cob(II)yrinate a,c diamide

129905. R134032
   ATP + L-Glutamate + 4-Aminobutyryl-[acp] <=> Diphosphate + AMP + 4-(gamma-L-Glutamylamino)butanoyl-[acp]

129906. R134034
   ATP + L-Glutamate + Ethylamine <=> Diphosphate + AMP + N5-Ethyl-L-glutamine

129907. R131569
   gamma-L-Glutamyl-D-alanine <=> CO2 + N5-Ethyl-L-glutamine

129908. R134665
   ATP + L-Glutamate + Ethylamine <=> ADP + Orthophosphate + N5-Ethyl-L-glutamine

129909. R134036
   ATP + L-Glutamate + L-Glutamine <=> Diphosphate + AMP + (5-L-Glutamyl)-L-glutamine

129910. R130142
   H2O + (5-L-Glutamyl)-L-glutamine <=> Ammonia + (5-L-Glutamyl)-L-glutamate

129911. R133176
   L-Glutamine + (E)-Glutaconate <=> (5-L-Glutamyl)-L-glutamate

129912. R134039
   ATP + 2 L-Glutamate <=> Diphosphate + AMP + (5-L-Glutamyl)-L-glutamate

129913. R134240
   ATP + 10-Formyltetrahydrofolate + (5-L-Glutamyl)-L-glutamate <=> Diphosphate + AMP + 10-Formyltetrahydrofolylpolyglutamate

129914. R134361
   ATP + L-Glutamate + (6R)-10-Formyltetrahydropteroyldiglutamate <=> Diphosphate + AMP + 10-Formyltetrahydrofolylpolyglutamate

129915. R134719
   ATP + 10-Formyltetrahydrofolate + (5-L-Glutamyl)-L-glutamate <=> ADP + Orthophosphate + 10-Formyltetrahydrofolylpolyglutamate

129916. R134823
   ATP + L-Glutamate + (6R)-10-Formyltetrahydropteroyldiglutamate <=> ADP + Orthophosphate + 10-Formyltetrahydrofolylpolyglutamate

129917. R134260
   ATP + 5-Methyltetrahydrofolate + (5-L-Glutamyl)-L-glutamate <=> Diphosphate + AMP + 5-Methyltetrahydropteroyltri-L-glutamate

129918. R134542
   ATP + 5-Methyltetrahydrofolate + (5-L-Glutamyl)-L-glutamate <=> ADP + Orthophosphate + 5-Methyltetrahydropteroyltri-L-glutamate

129919. R134668
   ATP + 2 L-Glutamate <=> ADP + Orthophosphate + (5-L-Glutamyl)-L-glutamate

129920. R134971
   H2O + ATP + (5-L-Glutamyl)-L-glutamine + Cobyrinate c-monamide <=> Diphosphate + AMP + (5-L-Glutamyl)-L-glutamate + Cob(II)yrinate a,c diamide

129921. R135166
   H2O + ATP + L-Glutamate + (5-L-Glutamyl)-L-glutamine <=> Diphosphate + AMP + L-Glutamine + (5-L-Glutamyl)-L-glutamate

129922. R135232
   H2O + ATP + 2-Oxoglutarate + (5-L-Glutamyl)-L-glutamine <=> Diphosphate + AMP + (5-L-Glutamyl)-L-glutamate + 4-Oxoglutaramate

129923. R135233
   H2O + ATP + 2-Oxoglutarate + (5-L-Glutamyl)-L-glutamine <=> Diphosphate + AMP + 2-Oxoglutaramate + (5-L-Glutamyl)-L-glutamate

129924. R135274
   H2O + ATP + Acetate + (5-L-Glutamyl)-L-glutamine <=> Diphosphate + AMP + (5-L-Glutamyl)-L-glutamate + Acetamide

129925. R135307
   H2O + ATP + Oxaloacetate + (5-L-Glutamyl)-L-glutamine <=> Diphosphate + AMP + 2-Oxosuccinamate + (5-L-Glutamyl)-L-glutamate

129926. R133220
   (2S,3S)-3-Hydroxyasparagine <=> Ammonia + 2-Oxosuccinamate

129927. R134961
   H2O + ATP + 2-Oxosuccinamate + Cobyrinate c-monamide <=> Diphosphate + AMP + Oxaloacetate + Cob(II)yrinate a,c diamide

129928. R132592
   (S,S)-Tartaric acid <=> H2O + Oxaloacetate

129929. R133424
   2-Hydroxyethylenedicarboxylate <=> Oxaloacetate

129930. R133574
   trans-2,3-Epoxysuccinate <=> Oxaloacetate

129931. R135146
   H2O + ATP + L-Glutamate + 2-Oxosuccinamate <=> Diphosphate + AMP + Oxaloacetate + L-Glutamine

129932. R135212
   H2O + ATP + 2-Oxoglutarate + 2-Oxosuccinamate <=> Diphosphate + AMP + Oxaloacetate + 4-Oxoglutaramate

129933. R135213
   H2O + ATP + 2-Oxoglutarate + 2-Oxosuccinamate <=> Diphosphate + AMP + Oxaloacetate + 2-Oxoglutaramate

129934. R135264
   H2O + ATP + Acetate + 2-Oxosuccinamate <=> Diphosphate + AMP + Oxaloacetate + Acetamide

129935. R135283
   H2O + ATP + Oxaloacetate + Fluoroacetamide <=> Diphosphate + AMP + 2-Oxosuccinamate + Fluoroacetate

129936. R135284
   H2O + ATP + Oxaloacetate + Oleamide <=> Diphosphate + AMP + (9Z)-Octadecenoic acid + 2-Oxosuccinamate

129937. R135285
   H2O + ATP + Oxaloacetate + Glutathione amide <=> Diphosphate + AMP + Glutathione + 2-Oxosuccinamate

129938. R135286
   H2O + ATP + Oxaloacetate + Cobyrinate c-monamide <=> Diphosphate + AMP + 2-Oxosuccinamate + Cobyrinate

129939. R135287
   H2O + ATP + Oxaloacetate + beta-Alaninamide <=> Diphosphate + AMP + beta-Alanine + 2-Oxosuccinamate

129940. R135288
   H2O + ATP + Oxaloacetate + L-Glutamine <=> Diphosphate + AMP + L-Glutamate + 2-Oxosuccinamate

129941. R135289
   H2O + ATP + Oxaloacetate + L-Asparagine <=> Diphosphate + AMP + L-Aspartate + 2-Oxosuccinamate

129942. R135290
   H2O + ATP + Oxaloacetate + Lipoamide <=> Diphosphate + AMP + Lipoate + 2-Oxosuccinamate

129943. R135291
   H2O + ATP + Oxaloacetate + Dihydrolipoamide <=> Diphosphate + AMP + Dihydrolipoate + 2-Oxosuccinamate

129944. R135132
   H2O + ATP + L-Glutamate + Dihydrolipoamide <=> Diphosphate + AMP + L-Glutamine + Dihydrolipoate

129945. R135199
   H2O + ATP + 2-Oxoglutarate + Dihydrolipoamide <=> Diphosphate + AMP + Dihydrolipoate + 4-Oxoglutaramate

129946. R135200
   H2O + ATP + 2-Oxoglutarate + Dihydrolipoamide <=> Diphosphate + AMP + 2-Oxoglutaramate + Dihydrolipoate

129947. R135257
   H2O + ATP + Acetate + Dihydrolipoamide <=> Diphosphate + AMP + Dihydrolipoate + Acetamide

129948. R135324
   H2O + ATP + L-Lysine + Dihydrolipoamide <=> Diphosphate + AMP + L-Lysinamide + Dihydrolipoate

129949. R135316
   H2O + ATP + L-Lysine + Fluoroacetamide <=> Diphosphate + AMP + L-Lysinamide + Fluoroacetate

129950. R135317
   H2O + ATP + L-Lysine + Oleamide <=> Diphosphate + AMP + (9Z)-Octadecenoic acid + L-Lysinamide

129951. R135318
   H2O + ATP + L-Lysine + Glutathione amide <=> Diphosphate + AMP + Glutathione + L-Lysinamide

129952. R135319
   H2O + ATP + L-Lysine + Cobyrinate c-monamide <=> Diphosphate + AMP + L-Lysinamide + Cobyrinate

129953. R135320
   H2O + ATP + L-Lysine + beta-Alaninamide <=> Diphosphate + AMP + beta-Alanine + L-Lysinamide

129954. R135321
   H2O + ATP + L-Lysine + L-Glutamine <=> Diphosphate + AMP + L-Glutamate + L-Lysinamide

129955. R135322
   H2O + ATP + L-Lysine + L-Asparagine <=> Diphosphate + AMP + L-Aspartate + L-Lysinamide

129956. R135323
   H2O + ATP + L-Lysine + Lipoamide <=> Diphosphate + AMP + Lipoate + L-Lysinamide

129957. R135325
   H2O + ATP + L-Lysine + 2-Oxoglutaramate <=> Diphosphate + AMP + 2-Oxoglutarate + L-Lysinamide

129958. R135326
   H2O + ATP + L-Lysine + 5-Aminopentanamide <=> Diphosphate + AMP + 5-Aminopentanoate + L-Lysinamide

129959. R135327
   H2O + ATP + L-Lysine + Pentanamide <=> Diphosphate + AMP + Pentanoate + L-Lysinamide

129960. R135329
   H2O + ATP + L-Lysine + Glutaminyl-tRNA <=> Diphosphate + AMP + L-Lysinamide + L-Glutamyl-tRNA(Glu)

129961. R135330
   H2O + ATP + L-Lysine + L-Carnitinamide <=> Diphosphate + AMP + L-Carnitine + L-Lysinamide

129962. R135331
   H2O + ATP + L-Lysine + 2-Oxosuccinamate <=> Diphosphate + AMP + Oxaloacetate + L-Lysinamide

129963. R135332
   H2O + ATP + L-Lysine + 2-Phenylacetamide <=> Diphosphate + AMP + L-Lysinamide + Phenylacetic acid

129964. R135333
   H2O + ATP + L-Lysine + Protein glutamine <=> Diphosphate + AMP + Protein glutamate + L-Lysinamide

129965. R135334
   H2O + ATP + L-Lysine + (Indol-3-yl)acetamide <=> Diphosphate + AMP + Indole-3-acetate + L-Lysinamide

129966. R135335
   H2O + ATP + L-Lysine + N-Acyl-L-glutamine <=> Diphosphate + AMP + L-Lysinamide + N-Acyl-D-glutamate

129967. R135336
   H2O + ATP + L-Lysine + Protein asparagine <=> Diphosphate + AMP + L-Lysinamide + Peptide L-aspartate

129968. R135337
   H2O + ATP + L-Lysine + 4-Guanidinobutanamide <=> Diphosphate + AMP + 4-Guanidinobutanoate + L-Lysinamide

129969. R135338
   H2O + ATP + L-Lysine + L-Asparaginyl-tRNA(Asn) <=> Diphosphate + AMP + L-Lysinamide + L-Aspartyl-tRNA(Asp)

129970. R135339
   H2O + ATP + L-Lysine + alpha-N-Peptidyl-L-glutamine <=> Diphosphate + AMP + L-Lysinamide + alpha-N-Peptidyl-L-glutamate

129971. R135340
   H2O + ATP + L-Lysine + Monoamide of dicarboxylate <=> Diphosphate + AMP + Malonate + L-Lysinamide

129972. R135341
   H2O + ATP + L-Lysine + (5-L-Glutamyl)-L-glutamine <=> Diphosphate + AMP + L-Lysinamide + (5-L-Glutamyl)-L-glutamate

129973. R135342
   H2O + ATP + L-Lysine + Cob(II)yrinate a,c diamide <=> Diphosphate + AMP + L-Lysinamide + Cobyrinate c-monamide

129974. R135343
   H2O + ATP + L-Lysine + Malonamoyl-CoA <=> Diphosphate + AMP + Malonyl-CoA + L-Lysinamide

129975. R135344
   H2O + ATP + L-Lysine + Vulgaxanthin-I <=> Diphosphate + AMP + L-Lysinamide + Vulgaxanthin-II

129976. R135347
   H2O + ATP + L-Lysine + HBA <=> Diphosphate + AMP + (R)-3-Hydroxybutanoate + L-Lysinamide

129977. R135348
   H2O + ATP + L-Lysine + Dodecanamide <=> Diphosphate + AMP + L-Lysinamide + Dodecanoic acid

129978. R137267
   Diphosphate + AMP + L-Lysinamide + Aluminum acetoacetate <=> H2O + ATP + L-Lysine + 2 Acetoacetate + 3-Oxobutanamide

129979. R135618
   H2O + ATP + Acetoacetate + Oleamide <=> Diphosphate + AMP + (9Z)-Octadecenoic acid + 3-Oxobutanamide

129980. R134754
   ATP + (9Z)-Octadecenoic acid + Dopamine <=> ADP + Orthophosphate + N-Oleoyl dopamine

129981. R135185
   H2O + ATP + 2-Oxoglutarate + Oleamide <=> Diphosphate + AMP + (9Z)-Octadecenoic acid + 4-Oxoglutaramate

129982. R135183
   H2O + ATP + 2-Oxoglutarate + Fluoroacetamide <=> Diphosphate + AMP + 4-Oxoglutaramate + Fluoroacetate

129983. R135187
   H2O + ATP + 2-Oxoglutarate + Glutathione amide <=> Diphosphate + AMP + Glutathione + 4-Oxoglutaramate

129984. R135189
   H2O + ATP + 2-Oxoglutarate + Cobyrinate c-monamide <=> Diphosphate + AMP + 4-Oxoglutaramate + Cobyrinate

129985. R135191
   H2O + ATP + 2-Oxoglutarate + beta-Alaninamide <=> Diphosphate + AMP + beta-Alanine + 4-Oxoglutaramate

129986. R135193
   H2O + ATP + 2-Oxoglutarate + L-Glutamine <=> Diphosphate + AMP + L-Glutamate + 4-Oxoglutaramate

129987. R134038
   ATP + 2 L-Glutamate <=> Diphosphate + AMP + Glutamyl-glutamic acid

129988. R129787
   H2O + N-Acetylaspartylglutamylglutamate <=> N-Acetyl-L-aspartate + Glutamyl-glutamic acid

129989. R130064
   H2O + Pteroylpoly-gamma-glutamate <=> Folate + Glutamyl-glutamic acid

129990. R134262
   ATP + Folate + Glutamyl-glutamic acid <=> Diphosphate + AMP + Pteroylpoly-gamma-glutamate

129991. R134490
   ATP + Folate + Glutamyl-glutamic acid <=> ADP + Orthophosphate + Pteroylpoly-gamma-glutamate

129992. R134286
   ATP + N-Acetyl-L-aspartate + Glutamyl-glutamic acid <=> Diphosphate + AMP + N-Acetylaspartylglutamylglutamate

129993. R134394
   ATP + L-Glutamate + N-Acetylaspartylglutamate <=> Diphosphate + AMP + N-Acetylaspartylglutamylglutamate

129994. R134761
   ATP + N-Acetyl-L-aspartate + Glutamyl-glutamic acid <=> ADP + Orthophosphate + N-Acetylaspartylglutamylglutamate

129995. R134667
   ATP + 2 L-Glutamate <=> ADP + Orthophosphate + Glutamyl-glutamic acid

129996. R131472
   N-Acetyl-L-aspartate <=> CO2 + N-Acetyl-beta-alanine

129997. R134113
   ATP + Acetate + beta-Alanine <=> Diphosphate + AMP + N-Acetyl-beta-alanine

129998. R134579
   ATP + Acetate + beta-Alanine <=> ADP + Orthophosphate + N-Acetyl-beta-alanine

129999. R134105
   ATP + Acetate + L-Aspartate <=> Diphosphate + AMP + N-Acetyl-L-aspartate

130000. R134285
   ATP + L-Glutamate + N-Acetyl-L-aspartate <=> Diphosphate + AMP + N-Acetylaspartylglutamate

130001. R134584
   ATP + Acetate + L-Aspartate <=> ADP + Orthophosphate + N-Acetyl-L-aspartate

130002. R134040
   ATP + L-Glutamate + L-Cysteine <=> Diphosphate + AMP + gamma-L-Glutamyl-L-cysteine

130003. R129992
   H2O + [Glu(-Cys)]n+1-Gly <=> Glutathione + gamma-L-Glutamyl-L-cysteine

130004. R129549
   Glutathione + 2,2-Dichloro-1,1-ethanediol <=> H2O + S-(2,2-Dichloro-1-hydroxy)ethyl glutathione

130005. R129749
   H2O + Glutathione amide <=> Ammonia + Glutathione

130006. R133891
   Diphosphate + AMP + S-(2-Chloroacetyl)glutathione <=> ATP + Glutathione + Chloroacetic acid

130007. R130591
   Ammonia + Chloroacetic acid <=> 2 H2O + Chloroacetonitrile

130008. R131020
   Chloroacetic acid <=> H2O + 2-Chloro-3-oxoadipate

130009. R131121
   H2O + Chloroacetyl chloride <=> Cl- + Chloroacetic acid

130010. R131674
   Chloroacetic acid <=> CO2 + Methyl chloride

130011. R131103
   H2O + 1,3-Dichloro-2-propanol <=> Cl- + alpha-Chlorohydrin

130012. R129625
   alpha-Chlorohydrin <=> H2O + Colestipol

130013. R131257
   Cl- + Glycidol <=> H2O + Colestipol

130014. R132552
   H2O + trans-3-Chloro-2-propene-1-ol <=> alpha-Chlorohydrin

130015. R132865
   alpha-Chlorohydrin <=> Hydrogen peroxide|H2O2|Oxydol| + Allyl chloride

130016. R132833
   2-Fluorocyclohexadiene-cis,cis-1,2-diol-1-carboxylate <=> Hydrogen peroxide|H2O2|Oxydol| + 2-Fluorobenzoate

130017. R131515
   2-Fluorobenzoate <=> CO2 + Fluorobenzene

130018. R131519
   4-Fluorobenzoate <=> CO2 + Fluorobenzene

130019. R133817
   ATP + CoA|CoenzymeA|CoA-SH| + 2-Fluorobenzoate <=> Diphosphate + AMP + 2-Fluorobenzoyl-CoA

130020. R132836
   (10S)-Juvenile hormone III diol <=> Hydrogen peroxide|H2O2|Oxydol| + Methyl farnesoate

130021. R132838
   Spongothymidine <=> Hydrogen peroxide|H2O2|Oxydol| + Stavudine

130022. R132839
   Panaxytriol <=> Hydrogen peroxide|H2O2|Oxydol| + Falcarinol

130023. R132841
   Anthopleurine <=> Hydrogen peroxide|H2O2|Oxydol| + (E)-4-(Trimethylammonio)but-2-enoate

130024. R132857
   cis-Chlorobenzene dihydrodiol <=> Hydrogen peroxide|H2O2|Oxydol| + 1,2,3,4-Tetrachlorobenzene

130025. R132859
   cis-3,4-Phenanthrenedihydrodiol-4-carboxylate <=> Hydrogen peroxide|H2O2|Oxydol| + Phenanthrene-4-carboxylate

130026. R132862
   Benzo[a]pyrene-cis-11,12-dihydrodiol <=> Hydrogen peroxide|H2O2|Oxydol| + Benzo[a]pyrene

130027. R132868
   Aflatoxin B1 diol <=> Hydrogen peroxide|H2O2|Oxydol| + Aflatoxin B1

130028. R132870
   9,10,18-Trihydroxystearate <=> Hydrogen peroxide|H2O2|Oxydol| + 18-Hydroxyoleate

130029. R19851
   Oxygen + 2 H+ + Aflatoxin B1 <=> H2O + Aflatoxin M1

130030. R132365
   Isovalerylcarnitine <=> (E)-4-(Trimethylammonio)but-2-enoate + 3-Methylbutanoic acid

130031. R127016
   H2O + Castelanone <=> 3-Methylbutanoic acid + Glaucarubolone

130032. R131064
   Phloroglucinol + 3-Methylbutanoic acid <=> H2O + Phlorisovalerophenone

130033. R132153
   (2R,3S)-3-Isopropylmalate <=> Glyoxylate + 3-Methylbutanoic acid

130034. R132158
   Homoisocitrate <=> Glyoxylate + Glutarate

130035. R130955
   Oxalate + Glutarate <=> H2O + Oxaloglutarate

130036. R131288
   Oxaloglutarate <=> CO2 + 2-Formylglutarate

130037. R131016
   Glutarate + Calcium formate <=> H2O + Formate + 2-Formylglutarate

130038. R131041
   Ethylamine + Calcium formate <=> H2O + Formate + 3-Aminopropanal

130039. R134172
   ATP + Acetate + 3-Aminopropanal <=> Diphosphate + AMP + 3-Acetamidopropanal

130040. R134636
   ATP + Acetate + 3-Aminopropanal <=> ADP + Orthophosphate + 3-Acetamidopropanal

130041. R131043
   H2O + 3-Chloro-2-hydroxymuconic semialdehyde <=> Formate + 2-Hydroxy-3-chloropenta-2,4-dienoate

130042. R131060
   2-Hydroxy-3-chloropenta-2,4-dienoate + Calcium formate <=> H2O + Formate + 3-Chloro-2-hydroxymuconic semialdehyde

130043. R131061
   2-Hydroxy-cis-hex-2,4-dienoate + Calcium formate <=> H2O + Formate + 2-Hydroxy-5-methyl-cis,cis-muconic semialdehyde

130044. R131297
   CO2 + Calcium formate <=> Formate + Oxalate

130045. R134252
   ATP + Urea + Oxalate <=> Diphosphate + AMP + Oxalureate

130046. R57044
   (S)-Ureidoglycine + 3-Sulfinylpyruvate <=> 3-Sulfino-L-alanine + Oxalureate

130047. R134712
   ATP + Urea + Oxalate <=> ADP + Orthophosphate + Oxalureate

130048. R134253
   ATP + Oxalate + 3-Amino-L-alanine <=> Diphosphate + AMP + 3-(Carboxycarbonylamino)-L-alanine

130049. R134714
   ATP + Oxalate + 3-Amino-L-alanine <=> ADP + Orthophosphate + 3-(Carboxycarbonylamino)-L-alanine

130050. R137323
   2 ADP + Orthophosphate + Carbamoyl phosphate + Oxalate <=> H2O + 2 ATP + HCO3-|Bicarbonate|Hydrogencarbonate|Acidcarbonate| + Oxamate

130051. R137376
   2 ADP + Orthophosphate + Oxalate + O-Carbamoyladenylate <=> H2O + ATP + HCO3-|Bicarbonate|Hydrogencarbonate|Acidcarbonate| + Oxamate + P1,P3-Bis(5'-adenosyl) triphosphate

130052. R137301
   H2O + 2 ATP + HCO3-|Bicarbonate|Hydrogencarbonate|Acidcarbonate| + Isoglutamine <=> 2 ADP + Orthophosphate + L-Glutamate + Carbamoyl phosphate

130053. R137302
   H2O + 2 ATP + HCO3-|Bicarbonate|Hydrogencarbonate|Acidcarbonate| + Formylisoglutamine <=> 2 ADP + Orthophosphate + Carbamoyl phosphate + N-Formyl-L-glutamate

130054. R137303
   H2O + 2 ATP + HCO3-|Bicarbonate|Hydrogencarbonate|Acidcarbonate| + alpha-Naphthylacetamide <=> 2 ADP + Orthophosphate + Carbamoyl phosphate + 1-Naphthaleneacetic acid sodium salt

130055. R135751
   H2O + ATP + L-Carnitine + alpha-Naphthylacetamide <=> Diphosphate + AMP + L-Carnitinamide + 1-Naphthaleneacetic acid sodium salt

130056. R135784
   H2O + ATP + Malonate + alpha-Naphthylacetamide <=> Diphosphate + AMP + Monoamide of dicarboxylate + 1-Naphthaleneacetic acid sodium salt

130057. R135851
   H2O + ATP + 5-Aminopentanoate + alpha-Naphthylacetamide <=> Diphosphate + AMP + 5-Aminopentanamide + 1-Naphthaleneacetic acid sodium salt

130058. R135918
   H2O + ATP + Protein glutamate + alpha-Naphthylacetamide <=> Diphosphate + AMP + Protein glutamine + 1-Naphthaleneacetic acid sodium salt

130059. R135951
   H2O + ATP + 4-Methylene-L-glutamate + alpha-Naphthylacetamide <=> Diphosphate + AMP + 4-Methylene-L-glutamine + 1-Naphthaleneacetic acid sodium salt

130060. R135985
   H2O + ATP + (9Z)-Octadecenoic acid + alpha-Naphthylacetamide <=> Diphosphate + AMP + 1-Naphthaleneacetic acid sodium salt + Oleamide

130061. R136018
   H2O + ATP + Lipoate + alpha-Naphthylacetamide <=> Diphosphate + AMP + Lipoamide + 1-Naphthaleneacetic acid sodium salt

130062. R136051
   H2O + ATP + Pentanoate + alpha-Naphthylacetamide <=> Diphosphate + AMP + Pentanamide + 1-Naphthaleneacetic acid sodium salt

130063. R136084
   H2O + ATP + Deamino-NAD+ + alpha-Naphthylacetamide <=> NAD+|NAD|Nicotinamideadenine dinucleotide|DPN|Diphosphopyridinenucleotide|Nadide| + Diphosphate + AMP + 1-Naphthaleneacetic acid sodium salt

130064. R136118
   H2O + ATP + Indole-3-acetate + alpha-Naphthylacetamide <=> Diphosphate + AMP + (Indol-3-yl)acetamide + 1-Naphthaleneacetic acid sodium salt

130065. R136151
   H2O + ATP + N-Methylnicotinate + alpha-Naphthylacetamide <=> Diphosphate + AMP + 1-Methylnicotinamide + 1-Naphthaleneacetic acid sodium salt

130066. R136185
   H2O + ATP + 4-Guanidinobutanoate + alpha-Naphthylacetamide <=> Diphosphate + AMP + 4-Guanidinobutanamide + 1-Naphthaleneacetic acid sodium salt

130067. R136252
   H2O + ATP + (R)-3-Hydroxybutanoate + alpha-Naphthylacetamide <=> Diphosphate + AMP + HBA + 1-Naphthaleneacetic acid sodium salt

130068. R136285
   H2O + ATP + Nicotinate D-ribonucleotide + alpha-Naphthylacetamide <=> Diphosphate + AMP + Nicotinamide D-ribonucleotide + 1-Naphthaleneacetic acid sodium salt

130069. R136352
   H2O + ATP + Peptide diphthine + alpha-Naphthylacetamide <=> Diphosphate + AMP + Peptide diphthamide + 1-Naphthaleneacetic acid sodium salt

130070. R136386
   H2O + ATP + (R)-Mandelate + alpha-Naphthylacetamide <=> Diphosphate + AMP + (R)-Mandelamide + 1-Naphthaleneacetic acid sodium salt

130071. R136420
   H2O + ATP + Dihydrolipoate + alpha-Naphthylacetamide <=> Diphosphate + AMP + Dihydrolipoamide + 1-Naphthaleneacetic acid sodium salt

130072. R136453
   H2O + ATP + Dodecanoic acid + alpha-Naphthylacetamide <=> Diphosphate + AMP + Dodecanamide + 1-Naphthaleneacetic acid sodium salt

130073. R135045
   H2O + ATP + Dodecanamide + Pyrazinoic acid <=> Diphosphate + AMP + Pyrazinamide + Dodecanoic acid

130074. R135040
   H2O + ATP + Malonamoyl-CoA + Pyrazinoic acid <=> Diphosphate + AMP + Malonyl-CoA + Pyrazinamide

130075. R135041
   H2O + ATP + Vulgaxanthin-I + Pyrazinoic acid <=> Diphosphate + AMP + Pyrazinamide + Vulgaxanthin-II

130076. R135044
   H2O + ATP + HBA + Pyrazinoic acid <=> Diphosphate + AMP + (R)-3-Hydroxybutanoate + Pyrazinamide

130077. R137265
   Diphosphate + AMP + Pyrazinamide + Aluminum acetoacetate <=> H2O + ATP + 2 Acetoacetate + 3-Oxobutanamide + Pyrazinoic acid

130078. R135619
   H2O + ATP + Acetoacetate + Glutathione amide <=> Diphosphate + AMP + Glutathione + 3-Oxobutanamide

130079. R133915
   Diphosphate + AMP + S-Acylglutathione <=> ATP + Glutathione + Carboxylate

130080. R133923
   Diphosphate + AMP + S-(2-Hydroxyacyl)glutathione <=> ATP + Glutathione + (R)-2-Hydroxyacid

130081. R131174
   H2O + (S)-2-Haloacid <=> Halide + (R)-2-Hydroxyacid

130082. R134315
   ATP + Psychosine + (R)-2-Hydroxyacid <=> Diphosphate + AMP + 1-(beta-D-Galactosyl)-2-(2-hydroxyacyl)sphingosine

130083. R134788
   ATP + Psychosine + (R)-2-Hydroxyacid <=> ADP + Orthophosphate + 1-(beta-D-Galactosyl)-2-(2-hydroxyacyl)sphingosine

130084. R137796
   H2O + (R)-2-Haloacid <=> Halide + (R)-2-Hydroxyacid

130085. R137797
   H2O + (R)-2-Haloacid <=> Halide + (S)-2-Hydroxyacid

130086. R137798
   H2O + (S)-2-Haloacid <=> Halide + (S)-2-Hydroxyacid

130087. R134060
   ATP + Glutathione + Glutathionylspermine <=> Diphosphate + AMP + Bis(glutathionyl)spermine

130088. R134064
   ATP + Glutathione + Spermine <=> Diphosphate + AMP + Glutathionylspermine

130089. R134273
   ATP + Glutathione + gamma-L-Glutamyl-L-cysteine <=> Diphosphate + AMP + [Glu(-Cys)]n+1-Gly

130090. R134746
   ATP + Glutathione + gamma-L-Glutamyl-L-cysteine <=> ADP + Orthophosphate + [Glu(-Cys)]n+1-Gly

130091. R134275
   ATP + Glycine + gamma-L-Glutamyl-L-cysteine <=> Diphosphate + AMP + Glutathione

130092. R134675
   ATP + L-Glutamate + Cys-Gly <=> ADP + Orthophosphate + Glutathione

130093. R135121
   H2O + ATP + L-Glutamate + Glutathione amide <=> Diphosphate + AMP + Glutathione + L-Glutamine

130094. R135188
   H2O + ATP + 2-Oxoglutarate + Glutathione amide <=> Diphosphate + AMP + Glutathione + 2-Oxoglutaramate

130095. R135251
   H2O + ATP + Acetate + Glutathione amide <=> Diphosphate + AMP + Glutathione + Acetamide

130096. R134940
   H2O + ATP + Protein glutamine <=> Diphosphate + AMP + Protein glutamate + Acetamide

130097. R134942
   H2O + ATP + Protein asparagine <=> Diphosphate + AMP + Peptide L-aspartate + Acetamide

130098. R130004
   H2O + Peptide L-aspartate <=> Amine + N-Acyl-L-aspartate

130099. R129985
   H2O + N-Acyl-L-aspartate <=> L-Aspartate + Carboxylate

130100. R130432
   H2O + N-Amidino-L-aspartate <=> L-Aspartate + Urea

130101. R134015
   ATP + L-Aspartate + L-Arginine <=> Diphosphate + AMP + [L-Asp(4-L-Arg)]n

130102. R134650
   ATP + L-Aspartate + L-Arginine <=> ADP + Orthophosphate + [L-Asp(4-L-Arg)]n

130103. R134016
   ATP + L-Aspartate + N-Acetyl-beta-D-glucosaminylamine <=> Diphosphate + AMP + N4-(Acetyl-beta-D-glucosaminyl)asparagine

130104. R134651
   ATP + L-Aspartate + N-Acetyl-beta-D-glucosaminylamine <=> ADP + Orthophosphate + N4-(Acetyl-beta-D-glucosaminyl)asparagine

130105. R134863
   ATP + L-Aspartate + Urea <=> Diphosphate + AMP + N-Amidino-L-aspartate

130106. R130457
   H2O + N-Amidino-L-aspartate <=> Ammonia + N-Carbamoyl-L-aspartate

130107. R130061
   H2O + L-5-Carboxymethylhydantoin <=> N-Carbamoyl-L-aspartate

130108. R131436
   N-Carbamoyl-L-aspartate <=> CO2 + 3-Ureidopropionate

130109. R130456
   H2O + 3-Guanidinopropanoate <=> Ammonia + 3-Ureidopropionate

130110. R133098
   3-Ureidopropionate <=> Urea + Acrylic acid

130111. R132206
   3-Hydroxypropanoate <=> H2O + Acrylic acid

130112. R132288
   Carboxyphosphamide <=> Acrylic acid + Phosphoramide mustard

130113. R132369
   H2O + Acrylic acid <=> (S)-Lactate

130114. R131405
   (S)-Malate <=> CO2 + (S)-Lactate

130115. R133040
   D-Prephenyllactate <=> CO2 + Phenylpyruvate + (S)-Lactate

130116. R132177
   2-Benzylmalic acid <=> Acetate + Phenylpyruvate

130117. R132565
   3-[(4R)-4-Hydroxycyclohexa-1,5-dien-1-yl]-2-oxopropanoate <=> H2O + Phenylpyruvate

130118. R133206
   L-threo-3-Phenylserine <=> Ammonia + Phenylpyruvate

130119. R132290
   Nomilin <=> Acetate + Obacunone